Transport [ce, erm] in Saccharomyces cerevisiae S288C
Subsystem of Model Exported from COBRA Toolbox (hongzhonglu/yeast_GEM_multi_omics_analysis), a genome-scale metabolic model of Saccharomyces cerevisiae S288C. It holds 44 reactions.

reaction | equation | compartment | EC | gene rule | PMID
r_3869: 1-phosphatidyl-1D-myo-inositol (1-16:0, 2-16:1) transport, ER membrane-cell envelope | 1-phosphatidyl-1D-myo-inositol (1-16:0, 2-16:1) (s_3118) <=> 1-phosphatidyl-1D-myo-inositol (1-16:0, 2-16:1) (s_3323) | cytoplasm | - | - | -
r_3870: 1-phosphatidyl-1D-myo-inositol (1-16:1, 2-16:1) transport, ER membrane-cell envelope | 1-phosphatidyl-1D-myo-inositol (1-16:1, 2-16:1) (s_3119) <=> 1-phosphatidyl-1D-myo-inositol (1-16:1, 2-16:1) (s_3326) | cytoplasm | - | - | -
r_3871: 1-phosphatidyl-1D-myo-inositol (1-18:0, 2-16:1) transport, ER membrane-cell envelope | 1-phosphatidyl-1D-myo-inositol (1-18:0, 2-16:1) (s_3120) <=> 1-phosphatidyl-1D-myo-inositol (1-18:0, 2-16:1) (s_3328) | cytoplasm | - | - | -
r_3872: 1-phosphatidyl-1D-myo-inositol (1-18:1, 2-16:1) transport, ER membrane-cell envelope | 1-phosphatidyl-1D-myo-inositol (1-18:1, 2-16:1) (s_3121) <=> 1-phosphatidyl-1D-myo-inositol (1-18:1, 2-16:1) (s_3330) | cytoplasm | - | - | -
r_3873: 1-phosphatidyl-1D-myo-inositol (1-16:0, 2-18:1) transport, ER membrane-cell envelope | 1-phosphatidyl-1D-myo-inositol (1-16:0, 2-18:1) (s_3122) <=> 1-phosphatidyl-1D-myo-inositol (1-16:0, 2-18:1) (s_3332) | cytoplasm | - | - | -
r_3874: 1-phosphatidyl-1D-myo-inositol (1-16:1, 2-18:1) transport, ER membrane-cell envelope | 1-phosphatidyl-1D-myo-inositol (1-16:1, 2-18:1) (s_3123) <=> 1-phosphatidyl-1D-myo-inositol (1-16:1, 2-18:1) (s_3334) | cytoplasm | - | - | -
r_3875: 1-phosphatidyl-1D-myo-inositol (1-18:0, 2-18:1) transport, ER membrane-cell envelope | 1-phosphatidyl-1D-myo-inositol (1-18:0, 2-18:1) (s_3124) <=> 1-phosphatidyl-1D-myo-inositol (1-18:0, 2-18:1) (s_3336) | cytoplasm | - | - | -
r_3876: 1-phosphatidyl-1D-myo-inositol (1-18:1, 2-18:1) transport, ER membrane-cell envelope | 1-phosphatidyl-1D-myo-inositol (1-18:1, 2-18:1) (s_3125) <=> 1-phosphatidyl-1D-myo-inositol (1-18:1, 2-18:1) (s_3338) | cytoplasm | - | - | -
r_3877: phosphatidylcholine (1-16:0, 2-16:1) transport, ER membrane-cell envelope | phosphatidylcholine (1-16:0, 2-16:1) (s_3207) <=> phosphatidylcholine (1-16:0, 2-16:1) (s_3448) | cytoplasm | - | - | -
r_3878: phosphatidylcholine (1-16:1, 2-16:1) transport, ER membrane-cell envelope | phosphatidylcholine (1-16:1, 2-16:1) (s_3208) <=> phosphatidylcholine (1-16:1, 2-16:1) (s_3452) | cytoplasm | - | - | -
r_3879: phosphatidylcholine (1-18:0, 2-16:1) transport, ER membrane-cell envelope | phosphatidylcholine (1-18:0, 2-16:1) (s_3209) <=> phosphatidylcholine (1-18:0, 2-16:1) (s_3454) | cytoplasm | - | - | -
r_3880: phosphatidylcholine (1-18:1, 2-16:1) transport, ER membrane-cell envelope | phosphatidylcholine (1-18:1, 2-16:1) (s_3210) <=> phosphatidylcholine (1-18:1, 2-16:1) (s_3456) | cytoplasm | - | - | -
r_3881: phosphatidylcholine (1-16:0, 2-18:1) transport, ER membrane-cell envelope | phosphatidylcholine (1-16:0, 2-18:1) (s_3211) <=> phosphatidylcholine (1-16:0, 2-18:1) (s_3458) | cytoplasm | - | - | -
r_3882: phosphatidylcholine (1-16:1, 2-18:1) transport, ER membrane-cell envelope | phosphatidylcholine (1-16:1, 2-18:1) (s_3212) <=> phosphatidylcholine (1-16:1, 2-18:1) (s_3460) | cytoplasm | - | - | -
r_3883: phosphatidylcholine (1-18:0, 2-18:1) transport, ER membrane-cell envelope | phosphatidylcholine (1-18:0, 2-18:1) (s_3213) <=> phosphatidylcholine (1-18:0, 2-18:1) (s_3461) | cytoplasm | - | - | -
r_3884: phosphatidylcholine (1-18:1, 2-18:1) transport, ER membrane-cell envelope | phosphatidylcholine (1-18:1, 2-18:1) (s_3214) <=> phosphatidylcholine (1-18:1, 2-18:1) (s_3462) | cytoplasm | - | - | -
r_3901: lignoceric acid transport, cell envelope-ER membrane | lignoceric acid (s_2864) <=> lignoceric acid (s_2869) | cytoplasm | - | - | -
r_3902: cerotic acid transport, cell envelope-ER membrane | cerotic acid (s_2866) <=> cerotic acid (s_2870) | cytoplasm | - | - | -
r_3903: phosphatidate (1-16:0, 2-16:1) transport, cell envelope-ER membrane | phosphatidate (1-16:0, 2-16:1) (s_3527) <=> phosphatidate (1-16:0, 2-16:1) (s_2954) | cytoplasm | - | - | -
r_3904: phosphatidate (1-16:1, 2-16:1) transport, cell envelope-ER membrane | phosphatidate (1-16:1, 2-16:1) (s_3528) <=> phosphatidate (1-16:1, 2-16:1) (s_2956) | cytoplasm | - | - | -
r_3905: phosphatidate (1-18:0, 2-16:1) transport, cell envelope-ER membrane | phosphatidate (1-18:0, 2-16:1) (s_3529) <=> phosphatidate (1-18:0, 2-16:1) (s_2958) | cytoplasm | - | - | -
r_3906: phosphatidate (1-18:1, 2-16:1) transport, cell envelope-ER membrane | phosphatidate (1-18:1, 2-16:1) (s_3530) <=> phosphatidate (1-18:1, 2-16:1) (s_2960) | cytoplasm | - | - | -
r_3907: phosphatidate (1-16:0, 2-18:1) transport, cell envelope-ER membrane | phosphatidate (1-16:0, 2-18:1) (s_3531) <=> phosphatidate (1-16:0, 2-18:1) (s_2955) | cytoplasm | - | - | -
r_3908: phosphatidate (1-16:1, 2-18:1) transport, cell envelope-ER membrane | phosphatidate (1-16:1, 2-18:1) (s_3532) <=> phosphatidate (1-16:1, 2-18:1) (s_2957) | cytoplasm | - | - | -
r_3909: phosphatidate (1-18:0, 2-18:1) transport, cell envelope-ER membrane | phosphatidate (1-18:0, 2-18:1) (s_3533) <=> phosphatidate (1-18:0, 2-18:1) (s_2959) | cytoplasm | - | - | -
r_3910: phosphatidate (1-18:1, 2-18:1) transport, cell envelope-ER membrane | phosphatidate (1-18:1, 2-18:1) (s_3534) <=> phosphatidate (1-18:1, 2-18:1) (s_2961) | cytoplasm | - | - | -
r_3911: 1-phosphatidyl-1D-myo-inositol 4-phosphate (1-16:0, 2-16:1) transport, cell envelope-ER membrane | 1-phosphatidyl-1D-myo-inositol 4-phosphate (1-16:0, 2-16:1) (s_3325) <=> 1-phosphatidyl-1D-myo-inositol 4-phosphate (1-16:0, 2-16:1) (s_3584) | cytoplasm | - | - | -
r_3912: 1-phosphatidyl-1D-myo-inositol 4-phosphate (1-16:1, 2-16:1) transport, cell envelope-ER membrane | 1-phosphatidyl-1D-myo-inositol 4-phosphate (1-16:1, 2-16:1) (s_3327) <=> 1-phosphatidyl-1D-myo-inositol 4-phosphate (1-16:1, 2-16:1) (s_3585) | cytoplasm | - | - | -
r_3913: 1-phosphatidyl-1D-myo-inositol 4-phosphate (1-18:0, 2-16:1) transport, cell envelope-ER membrane | 1-phosphatidyl-1D-myo-inositol 4-phosphate (1-18:0, 2-16:1) (s_3329) <=> 1-phosphatidyl-1D-myo-inositol 4-phosphate (1-18:0, 2-16:1) (s_3586) | cytoplasm | - | - | -
r_3914: 1-phosphatidyl-1D-myo-inositol 4-phosphate (1-18:1, 2-16:1) transport, cell envelope-ER membrane | 1-phosphatidyl-1D-myo-inositol 4-phosphate (1-18:1, 2-16:1) (s_3331) <=> 1-phosphatidyl-1D-myo-inositol 4-phosphate (1-18:1, 2-16:1) (s_3587) | cytoplasm | - | - | -
r_3915: 1-phosphatidyl-1D-myo-inositol 4-phosphate (1-16:0, 2-18:1) transport, cell envelope-ER membrane | 1-phosphatidyl-1D-myo-inositol 4-phosphate (1-16:0, 2-18:1) (s_3333) <=> 1-phosphatidyl-1D-myo-inositol 4-phosphate (1-16:0, 2-18:1) (s_3588) | cytoplasm | - | - | -
r_3916: 1-phosphatidyl-1D-myo-inositol 4-phosphate (1-16:1, 2-18:1) transport, cell envelope-ER membrane | 1-phosphatidyl-1D-myo-inositol 4-phosphate (1-16:1, 2-18:1) (s_3335) <=> 1-phosphatidyl-1D-myo-inositol 4-phosphate (1-16:1, 2-18:1) (s_3589) | cytoplasm | - | - | -
r_3917: 1-phosphatidyl-1D-myo-inositol 4-phosphate (1-18:0, 2-18:1) transport, cell envelope-ER membrane | 1-phosphatidyl-1D-myo-inositol 4-phosphate (1-18:0, 2-18:1) (s_3337) <=> 1-phosphatidyl-1D-myo-inositol 4-phosphate (1-18:0, 2-18:1) (s_3590) | cytoplasm | - | - | -
r_3918: 1-phosphatidyl-1D-myo-inositol 4-phosphate (1-18:1, 2-18:1) transport, cell envelope-ER membrane | 1-phosphatidyl-1D-myo-inositol 4-phosphate (1-18:1, 2-18:1) (s_3339) <=> 1-phosphatidyl-1D-myo-inositol 4-phosphate (1-18:1, 2-18:1) (s_3591) | cytoplasm | - | - | -
r_3919: 1-phosphatidyl-1D-myo-inositol 4,5-bisphosphate (1-16:0, 2-16:1) transport, cell envelope-ER membrane | 1-phosphatidyl-1D-myo-inositol 4,5-bisphosphate (1-16:0, 2-16:1) (s_3408) <=> 1-phosphatidyl-1D-myo-inositol 4,5-bisphosphate (1-16:0, 2-16:1) (s_3608) | cytoplasm | - | - | -
r_3920: 1-phosphatidyl-1D-myo-inositol 4,5-bisphosphate (1-16:1, 2-16:1) transport, cell envelope-ER membrane | 1-phosphatidyl-1D-myo-inositol 4,5-bisphosphate (1-16:1, 2-16:1) (s_3409) <=> 1-phosphatidyl-1D-myo-inositol 4,5-bisphosphate (1-16:1, 2-16:1) (s_3609) | cytoplasm | - | - | -
r_3921: 1-phosphatidyl-1D-myo-inositol 4,5-bisphosphate (1-18:0, 2-16:1) transport, cell envelope-ER membrane | 1-phosphatidyl-1D-myo-inositol 4,5-bisphosphate (1-18:0, 2-16:1) (s_3410) <=> 1-phosphatidyl-1D-myo-inositol 4,5-bisphosphate (1-18:0, 2-16:1) (s_3610) | cytoplasm | - | - | -
r_3922: 1-phosphatidyl-1D-myo-inositol 4,5-bisphosphate (1-18:1, 2-16:1) transport, cell envelope-ER membrane | 1-phosphatidyl-1D-myo-inositol 4,5-bisphosphate (1-18:1, 2-16:1) (s_3411) <=> 1-phosphatidyl-1D-myo-inositol 4,5-bisphosphate (1-18:1, 2-16:1) (s_3611) | cytoplasm | - | - | -
r_3923: 1-phosphatidyl-1D-myo-inositol 4,5-bisphosphate (1-16:0, 2-18:1) transport, cell envelope-ER membrane | 1-phosphatidyl-1D-myo-inositol 4,5-bisphosphate (1-16:0, 2-18:1) (s_3412) <=> 1-phosphatidyl-1D-myo-inositol 4,5-bisphosphate (1-16:0, 2-18:1) (s_3612) | cytoplasm | - | - | -
r_3924: 1-phosphatidyl-1D-myo-inositol 4,5-bisphosphate (1-16:1, 2-18:1) transport, cell envelope-ER membrane | 1-phosphatidyl-1D-myo-inositol 4,5-bisphosphate (1-16:1, 2-18:1) (s_3413) <=> 1-phosphatidyl-1D-myo-inositol 4,5-bisphosphate (1-16:1, 2-18:1) (s_3613) | cytoplasm | - | - | -
r_3925: 1-phosphatidyl-1D-myo-inositol 4,5-bisphosphate (1-18:0, 2-18:1) transport, cell envelope-ER membrane | 1-phosphatidyl-1D-myo-inositol 4,5-bisphosphate (1-18:0, 2-18:1) (s_3414) <=> 1-phosphatidyl-1D-myo-inositol 4,5-bisphosphate (1-18:0, 2-18:1) (s_3614) | cytoplasm | - | - | -
r_3926: 1-phosphatidyl-1D-myo-inositol 4,5-bisphosphate (1-18:1, 2-18:1) transport, cell envelope-ER membrane | 1-phosphatidyl-1D-myo-inositol 4,5-bisphosphate (1-18:1, 2-18:1) (s_3415) <=> 1-phosphatidyl-1D-myo-inositol 4,5-bisphosphate (1-18:1, 2-18:1) (s_3615) | cytoplasm | - | - | -
r_3927: zymosteryl palmitoleate transport, ER membrane-cell envelope | zymosteryl palmitoleate (s_3446) <=> zymosteryl palmitoleate (s_3669) | cytoplasm | - | - | -
r_3928: zymosteryl oleate transport, ER membrane-cell envelope | zymosteryl oleate (s_3445) <=> zymosteryl oleate (s_3670) | cytoplasm | - | - | -